stearate biosynthesis IV in Blautia producta
Subsystem of YL58 (AGStecher/OMM12-Resource), a genome-scale metabolic model of Blautia producta. It holds 82 reactions and 10 genes.

1. Butanoate:CoA ligase (AMP-forming) (rxn00873_c0), EC 6.2.1.3
   ATP + CoA + Butyrate → PPi + H+ + AMP + Butyryl-CoA  (cytosol)

2. Palmitate:CoA ligase (AMP-forming) (rxn00947_c0), EC 6.2.1.3
   ATP + CoA + Palmitate → PPi + H+ + AMP + Palmitoyl-CoA  (cytosol)

3. FACOAL140(ISO) (rxn05247_c0), EC 6.2.1.3
   ATP + CoA + fa1 → PPi + AMP + fa1coa  (cytosol)

4. FACOAL150(anteiso) (rxn05248_c0), EC 6.2.1.3
   ATP + CoA + fa4 → PPi + AMP + fa4coa  (cytosol)

5. FACOAL150(ISO) (rxn05249_c0), EC 6.2.1.3
   ATP + CoA + fa3 → PPi + AMP + fa3coa  (cytosol)

6. FACOAL160(ISO) (rxn05250_c0), EC 6.2.1.3
   ATP + CoA + fa6 → PPi + AMP + fa6coa  (cytosol)

7. FACOAL170(anteiso) (rxn05251_c0), EC 6.2.1.3
   ATP + CoA + fa12 → PPi + AMP + fa12coa  (cytosol)

8. FACOAL170(ISO) (rxn05252_c0), EC 6.2.1.3
   ATP + CoA + fa11 → PPi + AMP + fa11coa  (cytosol)

9. (3R)-3-Hydroxybutanoyl-[acyl-carrier-protein] hydro-lyase (rxn05329_c0), EC 4.2.1.59, 4.2.1.58, 4.2.1.60, 4.2.1.61
   (R)-3-Hydroxybutanoyl-[acyl-carrier protein] → H2O + But-2-enoyl-[acyl-carrier protein]  (cytosol)

10. 3-hydroxyacyl-[acyl-carrier-protein] dehydratase (n-C4:0) (rxn07981_c0), EC 4.2.1.59, 4.2.1.58, 4.2.1.60, 4.2.1.61
   (R)-3-Hydroxyacyl-[acyl-carrier protein] ⇌ H2O + But-2-enoyl-[acyl-carrier protein]  (cytosol)

11. (3R)-3-Hydroxybutanoyl-[acyl-carrier-protein] hydro-lyase (rxn05330_c0), EC 2.3.1.86
   D-3-Hydroxyhexanoyl-[acp] ⇌ H2O + (2E)-Hexenoyl-[acp]  (cytosol)
   Genes: QQQ91726_1

12. (3R)-3-Hydroxypalmitoyl-[acyl-carrier-protein] hydro-lyase (rxn05332_c0), EC 2.3.1.86
   R-3-hydroxypalmitoyl-acyl-carrierprotein- ⇌ H2O + (2E)-Hexadecenoyl-[acp]  (cytosol)
   Genes: QQQ91726_1

13. (3R)-3-Hydroxybutanoyl-[acyl-carrier-protein] hydro-lyase (rxn05334_c0), EC 2.3.1.86
   (R)-3-Hydroxyoctanoyl-[acyl-carrier protein] → H2O + (2E)-Octenoyl-[acp]  (cytosol)
   Genes: QQQ91726_1

14. (3R)-3-Hydroxypalmitoyl-[acyl-carrier-protein] hydro-lyase (rxn05335_c0), EC 2.3.1.86
   HMA ⇌ H2O + (2E)-Tetradecenoyl-[acp]  (cytosol)
   Genes: QQQ91726_1

15. (3R)-3-Hydroxypalmitoyl-[acyl-carrier-protein]:NADP+ oxidoreductase (rxn05336_c0), EC 2.3.1.86
   NADP + R-3-hydroxypalmitoyl-acyl-carrierprotein- ⇌ H+ + NADPH + 3-oxohexadecanoyl-acp  (cytosol)
   Genes: QQQ91726_1 or QQQ92461_1

16. (3R)-3-Hydroxyhexanoyl-[acyl-carrier-protein]:NADP+ oxidoreductase (rxn05337_c0), EC 2.3.1.86
   NADP + D-3-Hydroxyhexanoyl-[acp] ⇌ H+ + NADPH + 3-Oxohexanoyl-[acp]  (cytosol)
   Genes: QQQ91726_1 or QQQ92461_1

17. (3R)-3-Hydroxybutanoyl-[acyl-carrier protein]:NADP+ oxidoreductase (rxn05339_c0), EC 2.3.1.86
   NADP + (R)-3-Hydroxybutanoyl-[acyl-carrier protein] ⇌ H+ + NADPH + Acetoacetyl-ACP  (cytosol)
   Genes: QQQ91726_1 or QQQ92461_1

18. (3R)-3-Hydroxydodecanoyl-[acyl-carrier-protein]:NADP+ oxidoreductase (rxn05340_c0), EC 2.3.1.86
   NADP + D-3-Hydroxydodecanoyl-[acp] ⇌ H+ + NADPH + 3-oxododecanoyl-acp  (cytosol)
   Genes: QQQ91726_1 or QQQ92461_1

19. (3R)-3-Hydroxyoctanoyl-[acyl-carrier-protein]:NADP+ oxidoreductase (rxn05341_c0), EC 2.3.1.86
   NADP + (R)-3-Hydroxyoctanoyl-[acyl-carrier protein] ⇌ H+ + NADPH + 3-oxooctanoyl-acp  (cytosol)
   Genes: QQQ91726_1 or QQQ92461_1

20. (3R)-3-Hydroxytetradecanoyl-[acyl-carrier-protein]:NADP+ oxidoreductase (rxn05342_c0), EC 2.3.1.86
   NADP + HMA ⇌ H+ + NADPH + 3-oxotetradecanoyl-acp  (cytosol)
   Genes: QQQ91726_1 or QQQ92461_1

21. Octanoyl-[acyl-carrier protein]:malonyl-[acyl-carrier-protein] C-acyltransferase (decarboxylating) (rxn05343_c0), EC 2.3.1.179, 2.3.1.41
   H+ + Octanoyl-ACP + Malonyl-acyl-carrierprotein- → CO2 + 3-oxodecanoyl-acp + ACP  (cytosol)
   Genes: QQQ91726_1 or QQQ92462_1 or QQQ93855_1 or QQQ93861_1 or QQQ93883_1 or QQQ93919_1

22. (3R)-3-Hydroxydecanoyl-[acyl-carrier-protein]:NADP+ oxidoreductase (rxn05338_c0), EC 2.3.1.86
   H+ + NADPH + 3-oxodecanoyl-acp → NADP + (R)-3-Hydroxydecanoyl-[acyl-carrier protein]  (cytosol)
   Genes: QQQ91726_1 or QQQ92461_1

23. (3R)-3-Hydroxybutanoyl-[acyl-carrier-protein] hydro-lyase (rxn05333_c0), EC 2.3.1.86
   (R)-3-Hydroxydecanoyl-[acyl-carrier protein] ⇌ H2O + (2E)-Decenoyl-[acp]  (cytosol)
   Genes: QQQ91726_1

24. Tetradecanoyl-[acyl-carrier protein]:malonyl-[acyl-carrier-protein] C-acyltransferase (decarboxylating) (rxn05344_c0), EC 2.3.1.179, 2.3.1.41
   H+ + Myristoyl-ACP + Malonyl-acyl-carrierprotein- → CO2 + 3-oxohexadecanoyl-acp + ACP  (cytosol)
   Genes: QQQ91726_1 or QQQ92462_1 or QQQ93855_1 or QQQ93861_1 or QQQ93883_1 or QQQ93919_1

25. dodecanoyl-[acyl-carrier-protein]:malonyl-[acyl-carrier-protein] C-acyltransferase (decarboxylating) (rxn05345_c0), EC 2.3.1.179, 2.3.1.41
   H+ + Dodecanoyl-ACP + Malonyl-acyl-carrierprotein- → CO2 + 3-oxotetradecanoyl-acp + ACP  (cytosol)
   Genes: QQQ91726_1 or QQQ92462_1 or QQQ93855_1 or QQQ93861_1 or QQQ93883_1 or QQQ93919_1

26. butyryl-[acyl-carrier protein]:malonyl-[acyl-carrier-protein] C-acyltransferase (decarboxylating) (rxn05346_c0), EC 2.3.1.179, 2.3.1.41
   H+ + Butyryl-ACP + Malonyl-acyl-carrierprotein- → CO2 + 3-Oxohexanoyl-[acp] + ACP  (cytosol)
   Genes: QQQ91726_1 or QQQ92462_1 or QQQ93855_1 or QQQ93861_1 or QQQ93883_1 or QQQ93919_1

27. Decanoyl-[acyl-carrier protein]:malonyl-[acyl-carrier-protein] C-acyltransferase (decarboxylating) (rxn05348_c0), EC 2.3.1.179, 2.3.1.41
   H+ + Decanoyl-ACP + Malonyl-acyl-carrierprotein- → CO2 + 3-oxododecanoyl-acp + ACP  (cytosol)
   Genes: QQQ91726_1 or QQQ92462_1 or QQQ93855_1 or QQQ93861_1 or QQQ93883_1 or QQQ93919_1

28. hexanoyl-[acyl-carrier protein]:malonyl-[acyl-carrier-protein] C-acyltransferase (decarboxylating) (rxn05350_c0), EC 2.3.1.179, 2.3.1.41
   H+ + Hexanoyl-ACP + Malonyl-acyl-carrierprotein- → CO2 + 3-oxooctanoyl-acp + ACP  (cytosol)
   Genes: QQQ91726_1 or QQQ92462_1 or QQQ93855_1 or QQQ93861_1 or QQQ93883_1 or QQQ93919_1

29. Dodecanoyl-[acyl-carrier-protein] hydrolase (rxn06556_c0), EC 3.1.2.21
   H2O + Dodecanoyl-ACP → H+ + ACP + ddca  (cytosol)
   Genes: QQQ94117_1 or QQQ95143_1 or QQQ95558_1

30. acyl-coenzyme A ligase (rxn09452_c0), EC 6.2.1.3
   ATP + CoA + ddca → PPi + H+ + AMP + Lauroyl-CoA  (cytosol)

31. (3R)-3-Hydroxypalmitoyl-[acyl-carrier protein] hydro-lyase (rxn06698_c0), EC 4.2.1.59, 4.2.1.58, 4.2.1.60, 4.2.1.61
   R-3-hydroxypalmitoyl-acyl-carrierprotein- ⇌ H2O + 2-Hexadecenoyl-[acyl-carrier protein]  (cytosol)

32. 3-oxoacyl-[acyl-carrier-protein] synthase (n-C12:1) (rxn07997_c0), EC 2.3.1.179, 2.3.1.41
   H+ + Malonyl-acyl-carrierprotein- + cis-dec-3-enoyl-[acyl-carrier protein] → CO2 + ACP + 3-oxo-cis-dodec-5-enoyl-[acyl-carrier protein]  (cytosol)
   Genes: QQQ92462_1

33. 3-oxoacyl-[acyl-carrier-protein] reductase (n-C12:1) (rxn07987_c0), EC 1.1.1.100
   H+ + NADPH + 3-oxo-cis-dodec-5-enoyl-[acyl-carrier protein] ⇌ NADP + (R)-3-hydroxy-cis-dodec-5-enoyl-[acyl-carrier protein]  (cytosol)
   Genes: QQQ92461_1

34. 3-hydroxyacyl-[acyl-carrier-protein] dehydratase (n-C12:1) (rxn07976_c0), EC 4.2.1.59, 4.2.1.58, 4.2.1.60, 4.2.1.61
   (R)-3-hydroxy-cis-dodec-5-enoyl-[acyl-carrier protein] → H2O + trans-3-cis-5-dodecenoyl-[acyl-carrier protein]  (cytosol)

35. 3-oxoacyl-[acyl-carrier-protein] synthase (n-C14:1) (rxn07998_c0), EC 2.3.1.179, 2.3.1.41
   H+ + Malonyl-acyl-carrierprotein- + cis-dodec-5-enoyl-[acyl-carrier protein] → CO2 + ACP + 3-oxo-cis-myristol-7-eoyl-[acyl-carrier protein]  (cytosol)
   Genes: QQQ92462_1

36. 3-oxoacyl-[acyl-carrier-protein] reductase (n-C14:1) (rxn07989_c0), EC 1.1.1.100
   H+ + NADPH + 3-oxo-cis-myristol-7-eoyl-[acyl-carrier protein] ⇌ NADP + (R)-3-hydroxy-cis-myristol-7-eoyl-[acyl-carrier protein]  (cytosol)
   Genes: QQQ92461_1

37. 3-hydroxyacyl-[acyl-carrier-protein] dehydratase (n-C14:1) (rxn07977_c0), EC 4.2.1.59, 4.2.1.58, 4.2.1.60, 4.2.1.61
   (R)-3-hydroxy-cis-myristol-7-eoyl-[acyl-carrier protein] → H2O + trans-3-cis-7-myristoleoyl-[acyl-carrier protein]  (cytosol)

38. 3-oxoacyl-[acyl-carrier-protein] synthase (n-C16:1) (rxn08000_c0), EC 2.3.1.179, 2.3.1.41
   H+ + Malonyl-acyl-carrierprotein- + Tetradecenoyl-ACP → CO2 + ACP + 3-oxo-cis-palm-9-eoyl-[acyl-carrier protein]  (cytosol)
   Genes: QQQ92462_1

39. 3-oxoacyl-[acyl-carrier-protein] reductase (n-C16:1) (rxn07991_c0), EC 1.1.1.100
   H+ + NADPH + 3-oxo-cis-palm-9-eoyl-[acyl-carrier protein] ⇌ NADP + (R)-3-hydroxy-cis-palm-9-eoyl-[acyl-carrier protein]  (cytosol)
   Genes: QQQ92461_1

40. 3-hydroxyacyl-[acyl-carrier-protein] dehydratase (n-C16:1) (rxn07978_c0), EC 4.2.1.59, 4.2.1.58, 4.2.1.60, 4.2.1.61
   (R)-3-hydroxy-cis-palm-9-eoyl-[acyl-carrier protein] → H2O + trans-3-cis-9-palmitoleoyl-[acyl-carrier protein]  (cytosol)

41. 3-oxoacyl-[acyl-carrier-protein] synthase (n-C18:0) (rxn08001_c0), EC 2.3.1.179, 2.3.1.41
   H+ + Malonyl-acyl-carrierprotein- + Palmitoyl-ACP → CO2 + ACP + 3-Oxooctadecanoyl-[acyl-carrier protein]  (cytosol)
   Genes: QQQ92462_1

42. 3-oxoacyl-[acyl-carrier-protein] reductase (n-C18:0) (rxn07992_c0), EC 1.1.1.100
   H+ + NADPH + 3-Oxooctadecanoyl-[acyl-carrier protein] ⇌ NADP + R-3-Hydroxyoctadecanoyl-acyl-carrierprotein-  (cytosol)
   Genes: QQQ92461_1

43. 3-hydroxyacyl-[acyl-carrier-protein] dehydratase (n-C18:0) (rxn07979_c0), EC 4.2.1.59, 4.2.1.58, 4.2.1.60, 4.2.1.61
   R-3-Hydroxyoctadecanoyl-acyl-carrierprotein- → H2O + trans-octadec-2-enoyl-[acyl-carrier protein]  (cytosol)

44. 3-oxoacyl-[acyl-carrier-protein] synthase (n-C18:1) (rxn08002_c0), EC 2.3.1.179, 2.3.1.41
   H+ + Malonyl-acyl-carrierprotein- + Hexadecenoyl-ACP → CO2 + ACP + 3-oxo-cis-vacc-11-enoyl-[acyl-carrier protein]  (cytosol)
   Genes: QQQ92462_1

45. 3-oxoacyl-[acyl-carrier-protein] reductase (n-C18:1) (rxn07993_c0), EC 1.1.1.100
   H+ + NADPH + 3-oxo-cis-vacc-11-enoyl-[acyl-carrier protein] ⇌ NADP + (R)-3-hydroxy-cis-vacc-11-enoyl-[acyl-carrier protein]  (cytosol)
   Genes: QQQ92461_1

46. 3-hydroxyacyl-[acyl-carrier-protein] dehydratase (n-C18:1) (rxn07980_c0), EC 4.2.1.59, 4.2.1.58, 4.2.1.60, 4.2.1.61
   (R)-3-hydroxy-cis-vacc-11-enoyl-[acyl-carrier protein] → H2O + trans-3-cis-11-vacceoyl-[acyl-carrier protein]  (cytosol)

47. fatty-acyl-ACP hydrolase (rxn08433_c0), EC 3.1.2.14
   H2O + Decanoyl-ACP → H+ + ACP + Decanoate  (cytosol)

48. fatty-acid--CoA ligase (decanoate), peroxisomal (rxn09453_c0), EC 6.2.1.3
   ATP + CoA + Decanoate → PPi + H+ + AMP + Decanoyl-CoA  (cytosol)

49. fatty-acyl-ACP hydrolase (rxn08434_c0), EC 3.1.2.14
   H2O + Myristoyl-ACP → H+ + ACP + Myristic acid  (cytosol)

50. acyl-coenzyme A ligase (rxn05736_c0), EC 6.2.1.3
   ATP + CoA + Myristic acid → PPi + H+ + AMP + Myristoyl-CoA  (cytosol)

51. fatty-acyl-ACP hydrolase (rxn08438_c0), EC 3.1.2.14
   H2O + Octanoyl-ACP → H+ + ACP + octanoate  (cytosol)

52. octanoyl-CoA ligase (rxn09444_c0), EC 6.2.1.3
   ATP + CoA + octanoate → PPi + H+ + AMP + Octanoyl-CoA  (cytosol)

53. fatty-acid-CoA ligase (decanoate transport via vectoral Co-A coupling) (rxn08448_c0), EC 6.2.1.3
   ATP [cytosol] + CoA [cytosol] + H+ [extracellular space] + Decanoate [extracellular space] → PPi [cytosol] + 2 H+ [cytosol] + AMP [cytosol] + Decanoyl-CoA [cytosol]

54. fatty-acid-CoA ligase (dodecanoate transport via vectoral Co-A coupling) (rxn08449_c0), EC 6.2.1.3
   ATP [cytosol] + CoA [cytosol] + H+ [extracellular space] + ddca [extracellular space] → PPi [cytosol] + 2 H+ [cytosol] + AMP [cytosol] + Lauroyl-CoA [cytosol]

55. fatty-acid-CoA ligase (tetradecanoate transport via vectoral Co-A coupling) (rxn08450_c0), EC 6.2.1.3
   ATP [cytosol] + CoA [cytosol] + H+ [extracellular space] + Myristic acid [extracellular space] → PPi [cytosol] + 2 H+ [cytosol] + AMP [cytosol] + Myristoyl-CoA [cytosol]

56. fatty-acid-CoA ligase (tetradecenoate transport via vectoral Co-A coupling) (rxn08451_c0), EC 6.2.1.3
   ATP [cytosol] + CoA [cytosol] + H+ [extracellular space] + tetradecenoate [extracellular space] → PPi [cytosol] + H+ [cytosol] + AMP [cytosol] + Tetradecenoyl-CoA [cytosol]

57. fatty-acid-CoA ligase (hexadecanoate transport via vectoral Co-A coupling) (rxn08452_c0), EC 6.2.1.3
   ATP [cytosol] + CoA [cytosol] + H+ [extracellular space] + Palmitate [extracellular space] → PPi [cytosol] + 2 H+ [cytosol] + AMP [cytosol] + Palmitoyl-CoA [cytosol]

58. fatty-acid-CoA ligase (hexadecenoate transport via vectoral Co-A coupling) (rxn08453_c0), EC 6.2.1.3
   ATP [cytosol] + CoA [cytosol] + H+ [extracellular space] + hexadecenoate [extracellular space] → PPi [cytosol] + H+ [cytosol] + AMP [cytosol] + Hexadecenoyl-CoA [cytosol]

59. fatty-acid-CoA ligase (octadecanoate transport via vectoral Co-A coupling) (rxn08454_c0), EC 6.2.1.3
   ATP [cytosol] + CoA [cytosol] + H+ [extracellular space] + ocdca [extracellular space] → PPi [cytosol] + 2 H+ [cytosol] + AMP [cytosol] + strcoa [cytosol]

60. fatty-acid-CoA ligase (octadecenoate transport via vectoral Co-A coupling) (rxn08455_c0), EC 6.2.1.3
   ATP [cytosol] + CoA [cytosol] + H+ [extracellular space] + octadecenoate [extracellular space] → PPi [cytosol] + H+ [cytosol] + AMP [cytosol] + Octadecenoyl-CoA [cytosol]

61. fatty-acid-CoA ligase (hexanoate transport via vectoral Co-A coupling) (rxn08456_c0), EC 6.2.1.3
   ATP [cytosol] + CoA [cytosol] + H+ [extracellular space] + Hexanoate [extracellular space] → PPi [cytosol] + 2 H+ [cytosol] + AMP [cytosol] + Hexanoyl-CoA [cytosol]

62. fatty-acid-CoA ligase (octanoate transport via vectoral Co-A coupling) (rxn08457_c0), EC 6.2.1.3
   ATP [cytosol] + CoA [cytosol] + H+ [extracellular space] + octanoate [extracellular space] → PPi [cytosol] + 2 H+ [cytosol] + AMP [cytosol] + Octanoyl-CoA [cytosol]

63. fatty-acid--CoA ligase (octadecynoate) (rxn09447_c0), EC 6.2.1.3
   ATP + CoA + octadecynoate → PPi + AMP + Octadecynoyl-CoA  (cytosol)

64. fatty-acyl-ACP hydrolase (rxn09456_c0), EC 3.1.2.14
   H2O + Octadecanoyl-ACP → H+ + ACP + ocdca  (cytosol)

65. acyl-coenzyme A ligase (rxn09449_c0), EC 6.2.1.3
   ATP + CoA + ocdca → PPi + H+ + AMP + strcoa  (cytosol)

66. fatty-acid--CoA ligase (Iso-C16:1) (rxn10019_c0), EC 6.2.1.3
   ATP + CoA + Fatty acid (Iso-C16:1) ⇌ PPi + H+ + AMP + Iso-C16:1 CoA  (cytosol)

67. fatty-acid--CoA ligase (anteiso-C17:1) (rxn10020_c0), EC 6.2.1.3
   ATP + CoA + Fatty acid (Anteiso-C17:1) ⇌ PPi + H+ + AMP + Anteiso-C17:1 CoA  (cytosol)

68. fatty-acid--CoA ligase (Iso-C17:1) (rxn10021_c0), EC 6.2.1.3
   ATP + CoA + Fatty acid (Iso-C17:1) ⇌ PPi + H+ + AMP + Iso-C17:1 CoA  (cytosol)

69. fatty-acid--CoA ligase (Iso-C14:0) (rxn10404_c0), EC 6.2.1.3
   ATP + CoA + fa1 → PPi + AMP + Iso-C14:0 CoA  (cytosol)

70. fatty-acid--CoA ligase (anteiso-C15:0) (rxn10405_c0), EC 6.2.1.3
   ATP + CoA + fa4 → PPi + AMP + Anteiso-C15:0 CoA  (cytosol)

71. fatty-acid--CoA ligase (Iso-C15:0) (rxn10406_c0), EC 6.2.1.3
   ATP + CoA + fa3 → PPi + AMP + Iso-C15:0 CoA  (cytosol)

72. fatty-acid--CoA ligase (Iso-C16:0) (rxn10407_c0), EC 6.2.1.3
   ATP + CoA + fa6 → PPi + AMP + Iso-C16:0 CoA  (cytosol)

73. fatty-acid--CoA ligase (Iso-C17:0) (rxn10409_c0), EC 6.2.1.3
   ATP + CoA + fa11 → PPi + AMP + Iso-C17:0 CoA  (cytosol)

74. acyl coa transferase (c18:1(c9)) (rxn12282_c0), EC 6.2.1.3
   ATP + CoA + Oleate → PPi + H+ + AMP + cis-octadec-9-enoyl-coa  (cytosol)

75. b-ketoacyl synthetase (Iso-C14:0) (rxn13667_c0), EC 2.3.1.179, 2.3.1.41
   12 H+ + 8 NADPH + 4 Malonyl-acyl-carrierprotein- + Iso-C6:0 ACP → 4 H2O + 4 CO2 + 8 NADP + 4 ACP + Iso-C14:0 ACP  (cytosol)
   Genes: QQQ92462_1

76. b-ketoacyl synthetase (Iso-C15:0) (rxn13668_c0), EC 2.3.1.179, 2.3.1.41
   12 H+ + 8 NADPH + 4 Malonyl-acyl-carrierprotein- + Iso-C7:0 ACP → 4 H2O + 4 CO2 + 8 NADP + 4 ACP + iso-C15:0 ACP  (cytosol)
   Genes: QQQ92462_1

77. b-ketoacyl synthetase (C15:0) (rxn13669_c0), EC 2.3.1.179, 2.3.1.41
   15 H+ + 10 NADPH + 5 Malonyl-acyl-carrierprotein- + Fatty Acid (n-C5:0 ACP) → 5 H2O + 5 CO2 + 10 NADP + 5 ACP + pentadecanoyl-ACP (n-C15:0ACP)  (cytosol)
   Genes: QQQ92462_1

78. b-ketoacyl synthetase (Iso-C16:0) (rxn13671_c0), EC 2.3.1.179, 2.3.1.41
   15 H+ + 10 NADPH + 5 Malonyl-acyl-carrierprotein- + Iso-C6:0 ACP → 5 H2O + 5 CO2 + 10 NADP + 5 ACP + Iso-C16:0 ACP  (cytosol)
   Genes: QQQ92462_1

79. b-ketoacyl synthetase (C17:0) (rxn13673_c0), EC 2.3.1.179, 2.3.1.41
   18 H+ + 12 NADPH + 6 Malonyl-acyl-carrierprotein- + Fatty Acid (n-C5:0 ACP) → 6 H2O + 6 CO2 + 12 NADP + 6 ACP + heptadecanoyl-ACP (n-C17:0ACP)  (cytosol)
   Genes: QQQ92462_1

80. MALONYL-ACPDECARBOX-RXN (rxn27984_c0), EC 2.3.1.179, 2.3.1.41
   H+ + Malonyl-acyl-carrierprotein- → CO2 + Acetyl-ACP  (cytosol)
   Genes: QQQ92462_1

81. Acyl-[acyl-carrier-protein]:malonyl-[acyl-carrier-protein] C-acyltransferase (decarboxylating) (rxn05347_c0), EC 2.3.1.179, 2.3.1.41
   H+ + Malonyl-acyl-carrierprotein- + Acetyl-ACP → CO2 + Acetoacetyl-ACP + ACP  (cytosol)
   Genes: QQQ91726_1 or QQQ92462_1 or QQQ93855_1 or QQQ93861_1 or QQQ93883_1 or QQQ93919_1

82. RXN-9548 (rxn34724_c0), EC 3.1.2.14
   H2O + Stearoyl-[acyl-carrier protein] → H+ + ACP + ocdca  (cytosol)

Genes: QQQ91726_1, QQQ92461_1, QQQ92462_1, QQQ93855_1, QQQ93861_1, QQQ93883_1, QQQ93919_1, QQQ94117_1, QQQ95143_1, QQQ95558_1